N10-formyl-tetrahydrofolate biosynthesis in Acutalibacter muris
Subsystem of KB18 (AGStecher/OMM12-Resource), a genome-scale metabolic model of Acutalibacter muris. It holds 6 reactions and 3 genes.

1. 5-Methyltetrahydrofolate:L-homocysteine S-methyltransferase, EC 2.1.1.13
   Homocysteine + 5-Methyltetrahydrofolate → L-Methionine + Tetrahydrofolate  (cytosol)
   Genes: QQR30056_1

2. 5,10-Methylenetetrahydrofolate:glycine hydroxymethyltransferase, EC 2.1.2.1
   H2O + Glycine + 5-10-Methylenetetrahydrofolate ⇌ L-Serine + Tetrahydrofolate  (cytosol)
   Genes: QQR29300_1

3. 5,10-methylenetetrahydromethanopterin:glycine hydroxymethyltransferase, EC 2.1.2.1
   L-Serine + H4MPT → H2O + Glycine + 5,10-Methylenetetrahydromethanopterin  (cytosol)
   Genes: QQR29300_1 Closed in the default model.

4. 5,10-methylenetetrahydrofolate:NADP+ oxidoreductase, EC 1.5.1.5
   NADP + 5-10-Methylenetetrahydrofolate ⇌ NADPH + 5-10-Methenyltetrahydrofolate  (cytosol)
   Genes: QQR30290_1

5. 5,10-Methenyltetrahydrofolate 5-hydrolase(decyclizing), EC 3.5.4.9
   H2O + 5-10-Methenyltetrahydrofolate ⇌ H+ + 10-Formyltetrahydrofolate  (cytosol)
   Genes: QQR30290_1

6. 5-methyltetrahydropteroyltri-L-glutamate:L-selenohomocysteine Se-methyltransferase, EC 2.1.1.13
   5-Methyltetrahydropteroyltri-L-glutamate + Selenohomocysteine ⇌ Tetrahydropteroyltri-L-glutamate + Selenomethionine  (cytosol)
   Genes: QQR30056_1

Genes: QQR29300_1, QQR30056_1, QQR30290_1